One subsystem of KBase model GCF_000021285.1, a genome-scale metabolic model of Thermosipho africanus TCF52B: 8 reactions and 7 genes.
The model file names no subsystems; reactions are grouped by the subsystem or pathway that their identifiers have in BiGG, VMH, KEGG or MetaCyc, so a group may be only a fragment of its pathway.

1. ATP:D-ribose 5-phosphotransferase, EC 2.7.1.15
   ATP + D-Ribose <=> ADP + H+ + ribose-5-phosphate  (cytosol)
   Genes: THA_RS03435

2. D-ribose-5-phosphate aldose-ketose-isomerase, EC 5.3.1.6
   ribose-5-phosphate <=> D-Ribulose5-phosphate  (cytosol)
   Genes: THA_RS07900

3. D-Ribulose-5-phosphate 3-epimerase, EC 5.1.3.1
   D-Ribulose5-phosphate <=> D-Xylulose5-phosphate  (cytosol)
   Genes: THA_RS09360

4. Sedoheptulose-7-phosphate:D-glyceraldehyde-3-phosphate glycolaldehyde transferase, EC 2.2.1.1
   Glyceraldehyde3-phosphate + Sedoheptulose7-phosphate <=> ribose-5-phosphate + D-Xylulose5-phosphate  (cytosol)
   Genes: THA_RS00265

5. ATP:D-ribose-5-phosphate diphosphotransferase, EC 2.7.6.1
   ATP + ribose-5-phosphate <=> AMP + H+ + PRPP  (cytosol)
   Genes: THA_RS02005

6. 2-deoxy-D-ribose-5-phosphate acetaldehyde-lyase (D-glyceraldehyde-3-phosphate-forming), EC 4.1.2.4
   deoxyribose-5-phosphate <=> Acetaldehyde + Glyceraldehyde3-phosphate  (cytosol)
   Genes: THA_RS02405

7. sedoheptulose-7-phosphate:D-glyceraldehyde-3-phosphate glyceronetransferase, EC 2.2.1.2
   Glyceraldehyde3-phosphate + Sedoheptulose7-phosphate <=> D-fructose-6-phosphate + D-Erythrose4-phosphate  (cytosol)
   Genes: THA_RS09185

8. Deoxyribokinase, EC 2.7.1.15
   ADP + H+ + deoxyribose-5-phosphate <=> ATP + Thyminose  (cytosol)
   Genes: THA_RS03435

Subsystem: Pentose phosphate pathway